L-asparagine degradation III (mammalian) in an organism or community that the file does not name
Subsystem of miBC2022_Anaerocaecibacter_muris_CLA_AA_M11-draft (thh32/MiMiC2), a genome-scale metabolic model of an organism or community that the file does not name. It holds 7 reactions and 2 genes.

- 2-Oxoglutarate + L-Aspartate <=> L-Glutamate + Oxaloacetate in the cytosol. L-Aspartate:2-oxoglutarate aminotransferase (EC 2.6.1.1), encoded by NODE_3_length_262420_cov_459.859973_157845_156655.
- 2-Oxoglutarate + L-Phenylalanine <=> L-Glutamate + Phenylpyruvate in the cytosol. L-Phenylalanine:2-oxoglutarate aminotransferase (EC 2.6.1.1, 2.6.1.57, 2.6.1.27), encoded by NODE_1_length_400106_cov_444.264081_185704_186738 or NODE_3_length_262420_cov_459.859973_157845_156655.
- 2-Oxoglutarate + L-Tyrosine <=> L-Glutamate + p-hydroxyphenylpyruvate in the cytosol. L-Tyrosine:2-oxoglutarate aminotransferase (EC 2.6.1.1), encoded by NODE_1_length_400106_cov_444.264081_185704_186738 or NODE_3_length_262420_cov_459.859973_157845_156655.
- 2-Oxoglutarate + L-Cysteine <=> L-Glutamate + Mercaptopyruvate in the cytosol. L-Cysteine:2-oxoglutarate aminotransferase (EC 2.6.1.1), encoded by NODE_3_length_262420_cov_459.859973_157845_156655.
- 2-Oxoglutarate + L-Cysteate <=> L-Glutamate + 3-Sulfopyruvate in the cytosol. L-Cysteate:2-oxoglutarate aminotransferase (EC 2.6.1.1), encoded by NODE_3_length_262420_cov_459.859973_157845_156655.
- 2-Oxoglutarate + 3-Sulfinoalanine <=> L-Glutamate + 3-Sulfinopyruvate in the cytosol. 3-Sulfino-L-alanine:2-oxoglutarate aminotransferase (EC 2.6.1.1), encoded by NODE_3_length_262420_cov_459.859973_157845_156655.
- 2-Oxoglutarate + (2S,4R)-2-amino-4-hydroxypentanedioate <=> L-Glutamate + (2R)-2-hydroxy-4-oxopentanedioate in the cytosol. L-erythro-4-Hydroxyglutamate:2-oxoglutarate aminotransferase (EC 2.6.1.1), encoded by NODE_3_length_262420_cov_459.859973_157845_156655.